A KEGG organism pathway
Organism: Thermotoga maritima Tma200 (Prokaryotes > Bacteria > Thermotogota > Thermotoga)
The steps and any description are KEGG's general ones. This genome's genes are matched to them by orthology.

[Reaction sequence 1 (genes listed for only part of it)]
1) 3-Phospho-D-glycerate => 3-Phosphonooxypyruvate. 3-Phospho-D-glycerate + NAD+ <=> 3-Phosphonooxypyruvate + NADH + H+ (R01513, EC 1.1.1.95). Catalysed by D-3-phosphoglycerate dehydrogenase / 2-oxoglutarate reductase: THMC_0334.
2) 3-Phosphonooxypyruvate => O-Phospho-L-serine. Reaction R04173. No gene is listed for this step.
3) O-Phospho-L-serine => L-Serine. O-Phospho-L-serine + H2O <=> L-Serine + Orthophosphate (R00582, EC 3.1.3.3). Catalysed by phosphoserine phosphatase: THMC_1400.

[Reaction sequence 2 (genes listed for only part of it)]
1) D-Ribulose 5-phosphate + Formaldehyde => D-arabino-Hex-3-ulose 6-phosphate. Reaction R05338. No gene is listed for this step.
2) D-arabino-Hex-3-ulose 6-phosphate => D-Fructose 6-phosphate. Reaction R05339. No gene is listed for this step.
3) D-Fructose 6-phosphate => D-Fructose 1,6-bisphosphate. ATP + D-Fructose 6-phosphate <=> ADP + D-Fructose 1,6-bisphosphate (R00756, EC 2.7.1.11). Catalysed by 6-phosphofructokinase 1: THMC_0216; ATP-dependent phosphofructokinase / diphosphate-dependent phosphofructokinase: THMC_0296.
4) D-Fructose 1,6-bisphosphate <=> D-Glyceraldehyde 3-phosphate. D-Fructose 1,6-bisphosphate <=> Glycerone phosphate + D-Glyceraldehyde 3-phosphate (R01068, EC 4.1.2.13). Catalysed by fructose-bisphosphate aldolase, class II: kbaY (THMC_0280).

[Further reactions]
Glycine => L-Serine. 5,10-Methylenetetrahydrofolate + Glycine + H2O <=> Tetrahydrofolate + L-Serine (R00945, EC 2.1.2.1). Catalysed by glycine hydroxymethyltransferase: glyA (THMC_0736).
D-Glycerate => 2-Phospho-D-glycerate. D-Glycerate + ATP <=> 2-Phospho-D-glycerate + ADP (R08572, EC 2.7.1.165). Catalysed by glycerate 2-kinase: THMC_1620.
2-Phospho-D-glycerate <=> Phosphoenolpyruvate. 2-Phospho-D-glycerate <=> Phosphoenolpyruvate + H2O (R00658, EC 4.2.1.11). Catalysed by enolase 1/2/3: eno (THMC_0899).
Acetate <=> Acetyl phosphate. ATP + Acetate <=> ADP + Acetyl phosphate (R00315, EC 2.7.2.1). Catalysed by acetate kinase: THMC_0281.
Acetyl phosphate <=> Acetyl-CoA. Acetyl-CoA + Orthophosphate <=> CoA + Acetyl phosphate (R00230, EC 2.3.1.8). Catalysed by phosphate acetyltransferase: THMC_1153.
(2R)-O-Phospho-3-sulfolactate => (2R)-3-Sulfolactate. (2R)-O-Phospho-3-sulfolactate + H2O <=> (2R)-3-Sulfolactate + Orthophosphate (R05789, EC 3.1.3.71). Catalysed by 2-phosphosulfolactate phosphatase: THMC_0816.
CO2 <=> CO. CO + H2O + 2 Oxidized ferredoxin <=> CO2 + 2 Reduced ferredoxin + 2 H+ (R07157, EC 1.2.7.4). Catalysed by anaerobic carbon-monoxide dehydrogenase iron sulfur subunit: THMC_0401.
L-Serine => 5,10-Methylenetetrahydromethanopterin. L-Serine + 5,6,7,8-Tetrahydromethanopterin <=> 5,10-Methylenetetrahydromethanopterin + Glycine + H2O (R09099, EC 2.1.2.1). Catalysed by glycine hydroxymethyltransferase: glyA.
2-Phospho-D-glycerate <=> 3-Phospho-D-glycerate (R01518, EC 5.4.2.12). Catalysed by 2,3-bisphosphoglycerate-independent phosphoglycerate mutase: THMC_1818.
Acetyl-CoA => Pyruvate. 2 Reduced ferredoxin + Acetyl-CoA + CO2 + 2 H+ <=> 2 Oxidized ferredoxin + Pyruvate + CoA (R01196, EC 1.2.7.1). Catalysed by pyruvate ferredoxin oxidoreductase alpha subunit: porA (THMC_0013); pyruvate ferredoxin oxidoreductase beta subunit: THMC_0014; pyruvate ferredoxin oxidoreductase delta subunit: THMC_0012; pyruvate ferredoxin oxidoreductase gamma subunit: THMC_0011.

[Compounds on the reference map, across all species]
CO2; Pyruvate; Acetyl-CoA; Acetate; Oxaloacetate; Glycine; Glyoxylate; Formate; L-Serine; Formaldehyde; Phosphoenolpyruvate; L-Tyrosine; D-Fructose 6-phosphate; Tetrahydrofolate; Glycerone phosphate; D-Glyceraldehyde 3-phosphate; Methanol; 5,10-Methylenetetrahydrofolate; (S)-Malate; Hydroxypyruvate; Glycerone; 3-Phospho-D-glycerate; D-Ribulose 5-phosphate; Methylamine; Acetyl phosphate; D-Xylulose 5-phosphate; CO; D-Glycerate; 2-Oxoadipate; D-Fructose 1,6-bisphosphate; Tyramine; Dimethylamine; Trimethylamine; Sulfoacetaldehyde; 2-Phospho-D-glycerate; Methanofuran; Coenzyme F420; Formylmethanofuran; O-Phospho-L-serine; S-Formylglutathione; N-Methyl-L-glutamate; Reduced coenzyme F420; Trimethylamine N-oxide; 5,6,7,8-Tetrahydromethanopterin; 5-Formyl-5,6,7,8-tetrahydromethanopterin; Methane; 3-Phosphonooxypyruvate; Coenzyme M; 2-(Methylthio)ethanesulfonate; 5,10-Methenyltetrahydromethanopterin; L-Malyl-CoA; 5,10-Methylenetetrahydromethanopterin; 5-Methyl-5,6,7,8-tetrahydromethanopterin; Coenzyme B; 5-Amino-6-(1-D-ribitylamino)uracil; Coenzyme M 7-mercaptoheptanoylthreonine-phosphate heterodisulfide; 3-Sulfopyruvate; D-arabino-Hex-3-ulose 6-phosphate; (2R)-O-Phospho-3-sulfolactate; (2R)-3-Sulfolactate; S-(Hydroxymethyl)glutathione; (R)-(Homo)2-citrate; 2-Oxopimelate; 2-Oxosuberate; 7-Oxoheptanoic acid; 7-Mercaptoheptanoic acid; 7-Mercaptoheptanoylthreonine; (-)-threo-Iso(homo)2-citrate; (R)-(Homo)3-citrate; (-)-threo-Iso(homo)3-citrate; 5-Methyl-H4SPT; Tetrahydrosarcinapterin; Coenzyme F420-3; Coenzyme F420-1; Coenzyme F420-0; 7,8-Didemethyl-8-hydroxy-5-deazariboflavin; (2S)-Lactyl-2-diphospho-5'-guanosine; (2S)-2-Phospholactate; cis-(Homo)2-aconitate; cis-(Homo)3-aconitate; gamma-Glutamyltyramine; (5-Formylfuran-3-yl)methyl phosphate; [5-(Aminomethyl)furan-3-yl]methyl phosphate; [5-(Aminomethyl)furan-3-yl]methyl diphosphate; (4-{4-[2-(gamma-L-Glutamylamino)ethyl]phenoxymethyl}furan-2-yl)methanamine; 5-Amino-5-(4-hydroxybenzyl)-6-(D-ribitylimino)-5,6-dihydrouracil; Dehydro coenzyme F420-0; Enolpyruvoyl-2-diphospho-5'-guanosine

This pathway is Methane metabolism - Thermotoga maritima Tma200.
KEGG pathway tmx00680
Class: Metabolism > Energy metabolism

Methane is metabolized principally by methanotrophs and methanogens in the global carbon cycle. Methanotrophs consume methane as the only source of carbon, while methanogens produce methane as a metabolic byproduct. Methylotrophs, which are microorganisms that can obtain energy for growth by oxidizing one-carbon compounds, such as methanol and methane, are situated between methanotrophs and methanogens. Methanogens can obtain energy for growth by converting a limited number of substrates to methane under anaerobic conditions. Three types of methanogenic pathways are known: CO2 to methane, methanol to methane, and acetate to methane. Methanogens use 2-mercaptoethanesulfonate (CoM; coenzyme M) as the terminal methyl carrier in methanogenesis and have four enzymes for CoM biosynthesis. Coenzyme B-Coenzyme M heterodisulfide reductase (Hdr), requiring for the final reaction steps of methanogenic pathway, is divided into two types: cytoplasmic HdrABC in most methanogens and membrane-bound HdrED in Methanosarcina species. In methanotrophs and methyltrophs methane is oxidized to form formaldehyde, which is at the diverging point for further oxidation to CO2 for energy source and assimilation for biosynthesis. There are three pathways that convert formaldehyde to C2 or C3 compounds: serine pathway, ribulose monophosphate pathway, and xylulose monophosphate pathway. The first two pathways are found in prokaryotes and the third is found in yeast. As a special case of methylotrophs, various amines can be used as carbon sources in trimethylamine metabolism.

[Related pathways]
Glycolysis / Gluconeogenesis; Pentose phosphate pathway; Glycine, serine and threonine metabolism; Lysine biosynthesis; Glyoxylate and dicarboxylate metabolism; Other carbon fixation pathways; Riboflavin metabolism; Folate biosynthesis; Nitrogen metabolism; Sulfur metabolism
